Transport, Outer Membrane Porin in an organism or community that the file does not name (part 2 of 2)
Subsystem of P2_G8 (Mvgnu/glyclact), a genome-scale metabolic model of an organism or community that the file does not name. It holds 276 reactions and 6 genes.
The model file names no subsystems; reactions are grouped by the subsystem or pathway that their identifiers have in BiGG, VMH, KEGG or MetaCyc, so a group may be only a fragment of its pathway.

- Glycolate [extracellular space] <=> Glycolate [periplasm]. Glycolate transport via diffusion (extracellular to periplasm), encoded by MBJDDIIC_00268. Rhea 29447, 29448; MetaNetX MNXR100333.
- Glycerol [extracellular space] <=> Glycerol [periplasm]. Glycerol transport via diffusion (extracellular to periplasm), encoded by MBJDDIIC_00268 or MBJDDIIC_00767 or MBJDDIIC_00839. Rhea 29675, 29676; MetaNetX MNXR100343.
- Glycine [extracellular space] <=> Glycine [periplasm]. Glycine transport via diffusion (extracellular to periplasm), encoded by MBJDDIIC_00268. MetaNetX MNXR100371.
- GMP [extracellular space] <=> GMP [periplasm]. GMP transport via diffusion (extracellular to periplasm), encoded by MBJDDIIC_00268. MetaNetX MNXR100386.
- Guanosine [extracellular space] <=> Guanosine [periplasm]. Guanosine transport via diffusion (extracellular to periplasm), encoded by MBJDDIIC_00268. MetaNetX MNXR100433.
- Reduced glutathione [extracellular space] <=> Reduced glutathione [periplasm]. Glutathione transport via diffusion (extracellular to periplasm), encoded by MBJDDIIC_00268. MetaNetX MNXR100449.
- GTP [extracellular space] <=> GTP [periplasm]. GTP transport via diffusion (extracellular to periplasm), encoded by MBJDDIIC_00268. MetaNetX MNXR100462.
- Hydrogen peroxide [extracellular space] <=> Hydrogen peroxide [periplasm]. Hydrogen peroxide transport via diffusion (external), encoded by MBJDDIIC_00268 (can also be spontaneous). MetaNetX MNXR98640.
- H2O [extracellular space] <=> H2O [periplasm]. H2O transport via diffusion (extracellular to periplasm), encoded by MBJDDIIC_00268 or MBJDDIIC_00767 or MBJDDIIC_00839 or MBJDDIIC_02639 or MBJDDIIC_02935 (can also be spontaneous). Rhea 29667, 29668; MetaNetX MNXR98641.
- Hydrogen sulfide [extracellular space] <=> Hydrogen sulfide [periplasm]. H2s transport via diffusion (extracellular to periplasm), encoded by MBJDDIIC_00268. MetaNetX MNXR100494.
- Hydrogen [extracellular space] <=> Hydrogen [periplasm]. Hydrogen transport via diffusion (extracellular to periplasm), encoded by MBJDDIIC_00268 or MBJDDIIC_00767 or MBJDDIIC_00839. MetaNetX MNXR100495.
- 3-hydroxycinnamic acid [extracellular space] <=> 3-hydroxycinnamic acid [periplasm]. 3-hydroxycinnamic acid transport via diffusion (extracellular to periplasm), encoded by MBJDDIIC_00268. MetaNetX MNXR100571.
- L-Histidine [extracellular space] <=> L-Histidine [periplasm]. L-histidine transport via diffusion (extracellular to periplasm), encoded by MBJDDIIC_00268. MetaNetX MNXR100649.
- L-Homoserine [extracellular space] <=> L-Homoserine [periplasm]. L-homoserine transport via diffusion (extracellular to periplasm), encoded by MBJDDIIC_00268. MetaNetX MNXR100678.
- 3-(3-hydroxy-phenyl)propionate [extracellular space] <=> 3-(3-hydroxy-phenyl)propionate [periplasm]. 3-(3-hydroxyphenyl)propionate transport via diffusion (extracellular to periplasm), encoded by MBJDDIIC_00268. MetaNetX MNXR100697.
- Hexanoate (n-C6:0) [extracellular space] <=> Hexanoate (n-C6:0) [periplasm]. Hexanoate transport via diffusion (extracellular to periplasm), encoded by MBJDDIIC_00268 or MBJDDIIC_00723. MetaNetX MNXR100750.
- Hypoxanthine [extracellular space] <=> Hypoxanthine [periplasm]. Hypoxanthine transport via diffusion (extracellular to periplasm), encoded by MBJDDIIC_00268 or MBJDDIIC_00767 or MBJDDIIC_00839. MetaNetX MNXR100749.
- H+ [extracellular space] <=> H+ [periplasm]. Proton transport via diffusion (extracellular to periplasm), encoded by MBJDDIIC_00268 or MBJDDIIC_00767 or MBJDDIIC_00839. Rhea 34979, 34980; MetaNetX MNXR100765.
- Isocitrate [extracellular space] <=> Isocitrate [periplasm]. Citrate transport via diffusion extracellular to periplasm, encoded by MBJDDIIC_00268. MetaNetX MNXR100788.
- L-Idonate [extracellular space] <=> L-Idonate [periplasm]. L-idonate transport via diffusion (extracellular to periplasm), encoded by MBJDDIIC_00268. MetaNetX MNXR100804.
- L-Isoleucine [extracellular space] <=> L-Isoleucine [periplasm]. L-isoleucine transport via diffusion (extracellular to periplasm), encoded by MBJDDIIC_00268 or MBJDDIIC_00767 or MBJDDIIC_00839. MetaNetX MNXR100824.
- IMP [extracellular space] <=> IMP [periplasm]. IMP transport via diffusion (extracellular to periplasm), encoded by MBJDDIIC_00268. MetaNetX MNXR100831.
- Indole [extracellular space] <=> Indole [periplasm]. Indole transport via diffusion (extracellular to periplasm), encoded by MBJDDIIC_00268. MetaNetX MNXR100836.
- Myo-Inositol [extracellular space] <=> Myo-Inositol [periplasm]. Inositol transport via diffusion (extracellular to periplasm), encoded by MBJDDIIC_00268. Rhea 32867, 32868; MetaNetX MNXR100848.
- Isethionic acid [extracellular space] <=> Isethionic acid [periplasm]. Isethionate transport via diffusion (extracellular to periplasm), encoded by MBJDDIIC_00268 or MBJDDIIC_00767 or MBJDDIIC_00839. MetaNetX MNXR100881.
- Potassium [extracellular space] <=> Potassium [periplasm]. Potassium transport via diffusion (extracellular to periplasm), encoded by MBJDDIIC_00268 or MBJDDIIC_00767 or MBJDDIIC_00839. Rhea 29463, 29464; MetaNetX MNXR100950.
- L-alanine-D-glutamate [extracellular space] <=> L-alanine-D-glutamate [periplasm]. L-alanyl-D-glutamate transport via diffusion (extracellular to periplasm), encoded by MBJDDIIC_00268. Rhea 35127, 35128; MetaNetX MNXR101003.
- L-alanine-L-glutamate [extracellular space] <=> L-alanine-L-glutamate [periplasm]. L-alanyl-L-glutamate transport via diffusion (extracellular to periplasm), encoded by MBJDDIIC_00268. Rhea 35135, 35136; MetaNetX MNXR101005.
- Lactose [extracellular space] <=> Lactose [periplasm]. Lactose transport via diffusion (extracellular to periplasm), encoded by MBJDDIIC_00268. MetaNetX MNXR101027.
- L-Leucine [extracellular space] <=> L-Leucine [periplasm]. L-leucine transport via diffusion (extracellular to periplasm), encoded by MBJDDIIC_00268 or MBJDDIIC_00767 or MBJDDIIC_00839. MetaNetX MNXR101057.
- Lipoate [extracellular space] <=> Lipoate [periplasm]. Lipoate transport via diffusion (extracellular to periplasm), encoded by MBJDDIIC_00268. Rhea 29755, 29756; MetaNetX MNXR101092.
- L-Lysine [extracellular space] <=> L-Lysine [periplasm]. L-lysine transport via diffusion (extracellular to periplasm), encoded by MBJDDIIC_00268 or MBJDDIIC_00767 or MBJDDIIC_00839. MetaNetX MNXR101269.
- L-Lyxose [extracellular space] <=> L-Lyxose [periplasm]. L-Lyxose transport via diffusion (extracellular to periplasm), encoded by MBJDDIIC_00268. MetaNetX MNXR101272.
- L-Lactate [extracellular space] <=> L-Lactate [periplasm]. L-lactate transport via diffusion (extracellular to periplasm), encoded by MBJDDIIC_00268. Rhea 34987, 34988; MetaNetX MNXR100999.
- D-Malate [extracellular space] <=> D-Malate [periplasm]. D-Malate transport via diffusion (extracellular to periplasm), encoded by MBJDDIIC_00268. MetaNetX MNXR101341.
- L-Malate [extracellular space] <=> L-Malate [periplasm]. Malate transport via diffusion (extracellular to periplasm), encoded by MBJDDIIC_00268. MetaNetX MNXR101367.
- D-Mannose 6-phosphate [extracellular space] <=> D-Mannose 6-phosphate [periplasm]. Mannose 6-phosphate transport via diffusion (extracellular to periplasm), encoded by MBJDDIIC_00268. MetaNetX MNXR101385.
- 2(alpha-D-Mannosyl)-D-glycerate [extracellular space] <=> 2(alpha-D-Mannosyl)-D-glycerate [periplasm]. 2-O-alpha-mannosyl-D-glycerate transport via diffusion (extracellular to periplasm), encoded by MBJDDIIC_00268. MetaNetX MNXR101395.
- D-Mannose [extracellular space] <=> D-Mannose [periplasm]. D-mannose transport via diffusion (extracellular to periplasm), encoded by MBJDDIIC_00268. MetaNetX MNXR101402.
- Melibiose [extracellular space] <=> Melibiose [periplasm]. Melibiose transport via diffusion (extracellular to periplasm), encoded by MBJDDIIC_00268. MetaNetX MNXR138589.
- Methanol [extracellular space] <=> Methanol [periplasm]. Methanol transport via diffusion (extracellular to periplasm), encoded by MBJDDIIC_00268 or MBJDDIIC_00767 or MBJDDIIC_00839 (can also be spontaneous). Rhea 34871, 34872; MetaNetX MNXR101464.
- D-Methionine [extracellular space] <=> D-Methionine [periplasm]. D-methionine transport via diffusion (extracellular to periplasm), encoded by MBJDDIIC_00268. Rhea 34911, 34912; MetaNetX MNXR101473.
- L-Methionine Sulfoxide [extracellular space] <=> L-Methionine Sulfoxide [periplasm]. L-methionine S-oxide diffusion (extracellular), encoded by MBJDDIIC_00268. MetaNetX MNXR101483.
- L-methionine-R-sulfoxide [extracellular space] <=> L-methionine-R-sulfoxide [periplasm]. L-methionine R-oxide diffusion (extracellular), encoded by MBJDDIIC_00268. MetaNetX MNXR138593.
- L-Methionine [extracellular space] <=> L-Methionine [periplasm]. L-methionine transport via diffusion (extracellular to periplasm), encoded by MBJDDIIC_00268. MetaNetX MNXR101493.
- Magnesium [extracellular space] <=> Magnesium [periplasm]. Magnesium (Mg+2) transport via diffusion (extracellular to periplasm), encoded by MBJDDIIC_00268 or MBJDDIIC_00767 or MBJDDIIC_00839. Rhea 29827, 29828; MetaNetX MNXR101507.
- S-Methyl-L-methionine [extracellular space] <=> S-Methyl-L-methionine [periplasm]. S-methyl-L-methionine transport via diffusion (extracellular to periplasm), encoded by MBJDDIIC_00268. MetaNetX MNXR101659.
- D-Mannitol [extracellular space] <=> D-Mannitol [periplasm]. Mannitol transport via diffusion (extracellular to periplasm), encoded by MBJDDIIC_00268. MetaNetX MNXR101678.
- Manganese [extracellular space] <=> Manganese [periplasm]. Manganese (Mn+2) transport via diffusion (extracellular to periplasm), encoded by MBJDDIIC_00268 or MBJDDIIC_00767 or MBJDDIIC_00839. Rhea 28699, 28700; MetaNetX MNXR101670.
- Molybdate [extracellular space] <=> Molybdate [periplasm]. Molybdate transport via diffusion (extracellular to periplasm), encoded by MBJDDIIC_00268 or MBJDDIIC_00767 or MBJDDIIC_00839. Rhea 34907, 34908; MetaNetX MNXR101690.
- Methanesulfonate [extracellular space] <=> Methanesulfonate [periplasm]. Methanesulfonate transport via diffusion (extracellular to periplasm), encoded by MBJDDIIC_00268 or MBJDDIIC_00767 or MBJDDIIC_00839. MetaNetX MNXR101742.
- Nitrous oxide [extracellular space] <=> Nitrous oxide [periplasm]. Nitrious oxide transport via diffusion (extracellular to periplasm), encoded by MBJDDIIC_00268. MetaNetX MNXR101797.
- Nicotinate [extracellular space] <=> Nicotinate [periplasm]. Nicotinic acid transport via diffusion (extracellular to periplasm), encoded by MBJDDIIC_00268. MetaNetX MNXR101808.
- Sodium [extracellular space] <=> Sodium [periplasm]. Sodium transport via diffusion (extracellular to periplasm), encoded by MBJDDIIC_00268 or MBJDDIIC_00767 or MBJDDIIC_00839. Rhea 34963, 34964; MetaNetX MNXR101804.
- Ammonium [extracellular space] <=> Ammonium [periplasm]. Ammonia transport via diffusion (extracellular to periplasm), encoded by MBJDDIIC_00268 or MBJDDIIC_00767 or MBJDDIIC_00839 (can also be spontaneous). Rhea 28747, 28748; MetaNetX MNXR101950.
- Nickel [extracellular space] <=> Nickel [periplasm]. Nickel transport via diffusion (extracellular to periplasm), encoded by MBJDDIIC_00268 or MBJDDIIC_00767 or MBJDDIIC_00839. Rhea 29831, 29832; MetaNetX MNXR101958.
- NMN [extracellular space] <=> NMN [periplasm]. NMN transport via diffusion (extracellular to periplasm), encoded by MBJDDIIC_00268. Rhea 28482, 28483; MetaNetX MNXR101972.
- Nitrite [extracellular space] <=> Nitrite [periplasm]. Nitrite transport via diffusion (extracellular to periplasm), encoded by MBJDDIIC_00268 or MBJDDIIC_00767 or MBJDDIIC_00839. Rhea 28983, 28984; MetaNetX MNXR101912.
- Nitrate [extracellular space] <=> Nitrate [periplasm]. Nitrate transport via diffusion (extracellular to periplasm), encoded by MBJDDIIC_00268 or MBJDDIIC_00767 or MBJDDIIC_00839. Rhea 34923, 34924; MetaNetX MNXR101992.
- Nitric oxide [extracellular space] <=> Nitric oxide [periplasm]. Nitric oxide transport via diffusion (extracellular to periplasm), encoded by MBJDDIIC_00268. MetaNetX MNXR101998.
- Superoxide anion [extracellular space] <=> Superoxide anion [periplasm]. Superoxide anion transport via diffusion (extracellular to periplasm), encoded by MBJDDIIC_00268. MetaNetX MNXR102089.
- O2 [extracellular space] <=> O2 [periplasm]. Oxygen transport via diffusion (extracellular to periplasm), encoded by MBJDDIIC_00268 (can also be spontaneous). MetaNetX MNXR102090.
- Oxaloacetate [extracellular space] <=> Oxaloacetate [periplasm]. Oxaloacetate transport via diffusion extracellular to periplasm (EC 5.3.2.2), encoded by MBJDDIIC_00268. MetaNetX MNXR102100.
- Octanoate (n-C8:0) [extracellular space] <=> Octanoate (n-C8:0) [periplasm]. Octanoate transport via diffusion (extracellular to periplasm), encoded by MBJDDIIC_00268 or MBJDDIIC_00723. Rhea 29759, 29760; MetaNetX MNXR99126.
- Ornithine [extracellular space] <=> Ornithine [periplasm]. Ornithine transport via diffusion (extracellular to periplasm), encoded by MBJDDIIC_00268. MetaNetX MNXR102223.
- Orotate [extracellular space] <=> Orotate [periplasm]. Orotate transport via diffusion (extracellular to periplasm), encoded by MBJDDIIC_00268. MetaNetX MNXR102230.
- Phenylacetaldehyde [extracellular space] <=> Phenylacetaldehyde [periplasm]. Phenethylacetaldehyde transport via diffusion (extracellular to periplasm), encoded by MBJDDIIC_00268. MetaNetX MNXR102312.
- Phenethylamine [extracellular space] <=> Phenethylamine [periplasm]. Phenethylamine transport via diffusion (extracellular to periplasm), encoded by MBJDDIIC_00268. Rhea 29743, 29744; MetaNetX MNXR102462.
- Phosphoenolpyruvate [extracellular space] <=> Phosphoenolpyruvate [periplasm]. Phosphoenolpyruvate transport via diffusion extracellular to periplasm, encoded by MBJDDIIC_00268. MetaNetX MNXR102494.
- L-Phenylalanine [extracellular space] <=> L-Phenylalanine [periplasm]. L-phenylalanine transport via diffusion (extracellular to periplasm), encoded by MBJDDIIC_00268. Rhea 27950, 27951; MetaNetX MNXR102637.
- Phosphate [extracellular space] <=> Phosphate [periplasm]. Phosphate transport via diffusion (extracellular to periplasm), encoded by MBJDDIIC_00268 or MBJDDIIC_00767 or MBJDDIIC_00839. Rhea 32823, 32824; MetaNetX MNXR102871.
- (R)-Pantothenate [extracellular space] <=> (R)-Pantothenate [periplasm]. Pantothenate transport via diffusion (extracellular to periplasm), encoded by MBJDDIIC_00268. Rhea 34975, 34976; MetaNetX MNXR103051.
- Propanal [extracellular space] <=> Propanal [periplasm]. Propanal transport via diffusion (extracellular to periplasm), encoded by MBJDDIIC_00268. MetaNetX MNXR103071.
- Propionate (n-C3:0) [extracellular space] <=> Propionate (n-C3:0) [periplasm]. Propionate transport via diffusion, encoded by MBJDDIIC_00268 or MBJDDIIC_00767 or MBJDDIIC_00839. MetaNetX MNXR103094.
- Phenylpropanoate [extracellular space] <=> Phenylpropanoate [periplasm]. 3-phenylpropionate transport via diffusion (extracellular to periplasm), encoded by MBJDDIIC_00268. Rhea 29747, 29748; MetaNetX MNXR103136.
- Phosphonate [extracellular space] <=> Phosphonate [periplasm]. Phosphonate transport via diffusion (extracellular to periplasm), encoded by MBJDDIIC_00268. MetaNetX MNXR103151.
- L-Prolinylglycine [extracellular space] <=> L-Prolinylglycine [periplasm]. L-Prolinylglycine transport via diffusion (extracellular to periplasm), encoded by MBJDDIIC_00268. MetaNetX MNXR103191.
- L-Proline [extracellular space] <=> L-Proline [periplasm]. L-proline transport via diffusion (extracellular to periplasm), encoded by MBJDDIIC_00268. MetaNetX MNXR103213.
- O-Phospho-L-serine [extracellular space] <=> O-Phospho-L-serine [periplasm]. Phospho-L-serine transport via diffusion (extracellular to periplasm), encoded by MBJDDIIC_00268. MetaNetX MNXR103246.
- Pseudouridine [extracellular space] <=> Pseudouridine [periplasm]. Pseudouridine transport via diffusion (extracellular to periplasm), encoded by MBJDDIIC_00268.
- Putrescine [extracellular space] <=> Putrescine [periplasm]. Putrescine transport via diffusion (extracellular to periplasm), encoded by MBJDDIIC_00268. MetaNetX MNXR103339.
- Pyridoxamine [extracellular space] <=> Pyridoxamine [periplasm]. Pyridoxamine transport via diffusion (extracellular), encoded by MBJDDIIC_00268. Rhea 28466, 28467; MetaNetX MNXR103358.
- Pyridoxine [extracellular space] <=> Pyridoxine [periplasm]. Pyridoxine transport via diffusion (extracellular), encoded by MBJDDIIC_00268. Rhea 28470, 28471; MetaNetX MNXR103364.
- Pyridoxal [extracellular space] <=> Pyridoxal [periplasm]. Pyridoxal transport via diffusion (extracellular), encoded by MBJDDIIC_00268. Rhea 28462, 28463; MetaNetX MNXR103370.
- Pyruvate [extracellular space] <=> Pyruvate [periplasm]. Pyruvate transport via diffusion (extracellular to periplasm), encoded by MBJDDIIC_00268 or MBJDDIIC_00767 or MBJDDIIC_00839. MetaNetX MNXR103384.
- Quinate [extracellular space] <=> Quinate [periplasm]. Quinate transport via diffusion (extracellular to periplasm), encoded by MBJDDIIC_00268. Rhea 35195, 35196; MetaNetX MNXR103397.
- Alpha-D-Ribose 5-phosphate [extracellular space] <=> Alpha-D-Ribose 5-phosphate [periplasm]. Ribose 5-phosphate transport via diffusion (extracellular to periplasm), encoded by MBJDDIIC_00268. MetaNetX MNXR103411.
- Raffinose [extracellular space] <=> Raffinose [periplasm]. Raffinose transport transport via diffusion extracellular to periplasm, encoded by MBJDDIIC_00268. MetaNetX MNXR103418.
- D-Ribose [extracellular space] <=> D-Ribose [periplasm]. Ribose transport via diffusion (extracellular to periplasm), encoded by MBJDDIIC_00268. MetaNetX MNXR104036.
- L-Rhamnose [extracellular space] <=> L-Rhamnose [periplasm]. L-rhamnose transport via diffusion (extracellular to periplasm), encoded by MBJDDIIC_00268. Rhea 34995, 34996; MetaNetX MNXR104042.
- Salmochelin-SX [extracellular space] <=> Salmochelin-SX [periplasm]. Salmochelin SX via diffusion extracellular to periplasm, encoded by MBJDDIIC_00268. MetaNetX MNXR104262.
- D-Sorbitol [extracellular space] <=> D-Sorbitol [periplasm]. D-sorbitol transport via diffusion (extracellular to periplasm), encoded by MBJDDIIC_00268. MetaNetX MNXR104288.
- Selenate [extracellular space] <=> Selenate [periplasm]. Selenate transport via diffusion (extracellular to periplasm), encoded by MBJDDIIC_00268. Rhea 34887, 34888; MetaNetX MNXR104327.
- L-Serine [extracellular space] <=> L-Serine [periplasm]. L-serine transport via diffusion (extracellular to periplasm), encoded by MBJDDIIC_00268. Rhea 35031, 35032; MetaNetX MNXR104354.
- Shikimate [extracellular space] <=> Shikimate [periplasm]. Shikimate transport via diffusion (extracellular to periplasm), encoded by MBJDDIIC_00268. MetaNetX MNXR104394.
- Selenite [extracellular space] <=> Selenite [periplasm]. Selenite transport via diffusion (extracellular to periplasm), encoded by MBJDDIIC_00268. Rhea 34891, 34892; MetaNetX MNXR104325.
- Sulfite [extracellular space] <=> Sulfite [periplasm]. Sulfite transport via diffusion (extracellular to periplasm), encoded by MBJDDIIC_00268 or MBJDDIIC_00767 or MBJDDIIC_00839. MetaNetX MNXR104460.
- Sulfate [extracellular space] <=> Sulfate [periplasm]. Sulfate transport via diffusion (extracellular to periplasm), encoded by MBJDDIIC_00268 or MBJDDIIC_00767 or MBJDDIIC_00839. Rhea 34983, 34984; MetaNetX MNXR104469.
- Spermidine [extracellular space] <=> Spermidine [periplasm]. Spermidine transport via diffusion (extracellular to periplasm), encoded by MBJDDIIC_00268. Rhea 35039, 35040; MetaNetX MNXR104495.
- Succinate [extracellular space] <=> Succinate [periplasm]. Succinate transport via diffusion (extracellular to periplasm), encoded by MBJDDIIC_00268. MetaNetX MNXR104619.
- Sucrose [extracellular space] <=> Sucrose [periplasm]. Sucrose transport transport via diffusion (extracellular to periplasm), encoded by MBJDDIIC_00268. MetaNetX MNXR104641.
- Sucrose [periplasm] => Sucrose [cytosol]. Sucrose transport via permease, no gene assigned. MetaNetX MNXR104641.
- Sulfoacetate [extracellular space] <=> Sulfoacetate [periplasm]. Sulfoaceate transport via diffusion (extracellular to periplasm), encoded by MBJDDIIC_00268 or MBJDDIIC_00767 or MBJDDIIC_00839. MetaNetX MNXR104646.
- D-Tagatose [extracellular space] <=> D-Tagatose [periplasm]. D Tagatose transport via diffusion extracellular to periplasm, encoded by MBJDDIIC_00268. MetaNetX MNXR104707.
- D-tartrate [extracellular space] <=> D-tartrate [periplasm]. D-tartrate transport via diffusion (extracellular to periplasm), encoded by MBJDDIIC_00268. Rhea 35199, 35200; MetaNetX MNXR104722.
- L-tartrate [extracellular space] <=> L-tartrate [periplasm]. Tartrate transport via diffusion (extracellular to periplasm), encoded by MBJDDIIC_00268. MetaNetX MNXR104724.
- Taurine [extracellular space] <=> Taurine [periplasm]. Taurine transport via diffusion (extracellular to periplasm), encoded by MBJDDIIC_00268 or MBJDDIIC_00767 or MBJDDIIC_00839. MetaNetX MNXR104733.
- Thiocyanate [extracellular space] <=> Thiocyanate [periplasm]. Thiocyanate transport via diffusion (extracellular to periplasm), encoded by MBJDDIIC_00268. MetaNetX MNXR104749.
- Tetrathionate [extracellular space] <=> Tetrathionate [periplasm]. Tetrathionate transport via diffusion extracellular to periplasm, encoded by MBJDDIIC_00268. MetaNetX MNXR104796.
- Thymidine [extracellular space] <=> Thymidine [periplasm]. Thymidine transport via diffusion (extracellular to periplasm), encoded by MBJDDIIC_00268. MetaNetX MNXR104821.
- Thiamin [extracellular space] <=> Thiamin [periplasm]. Thiamine transport via diffusion (extracellular to periplasm), encoded by MBJDDIIC_00268. MetaNetX MNXR131128.
- L-Threonine O-3-phosphate [extracellular space] <=> L-Threonine O-3-phosphate [periplasm]. Phospho-L-threonine transport via diffusion (extracellular to periplasm), encoded by MBJDDIIC_00268. MetaNetX MNXR104845.
- L-Threonine [extracellular space] <=> L-Threonine [periplasm]. L-threonine transport via diffusion (extracellular to periplasm), encoded by MBJDDIIC_00268. Rhea 35019, 35020; MetaNetX MNXR104852.
- Thymine [extracellular space] <=> Thymine [periplasm]. Thymine transport via diffusion (extracellular to periplasm), encoded by MBJDDIIC_00268. MetaNetX MNXR104853.
- Trimethylamine N-oxide [extracellular space] <=> Trimethylamine N-oxide [periplasm]. Trimethylamine N-oxide transport via diffusion (extracellular to periplasm), encoded by MBJDDIIC_00268. MetaNetX MNXR104882.
- Trimethylamine [extracellular space] <=> Trimethylamine [periplasm]. Trimethylamine transport via diffusion (extracellular to periplasm), encoded by MBJDDIIC_00268. MetaNetX MNXR104884.
- Trehalose [extracellular space] <=> Trehalose [periplasm]. Trehalose transport via diffusion (extracellular to periplasm), encoded by MBJDDIIC_00268. Rhea 17629, 17630; MetaNetX MNXR104933.
- L-Tryptophan [extracellular space] <=> L-Tryptophan [periplasm]. L-tryptophan transport via diffusion (extracellular to periplasm), encoded by MBJDDIIC_00268. MetaNetX MNXR104949.
- Thiosulfate [extracellular space] <=> Thiosulfate [periplasm]. Thiosulfate transport via diffusion (extracellular to periplasm), encoded by MBJDDIIC_00268 or MBJDDIIC_00767 or MBJDDIIC_00839. Rhea 32807, 32808; MetaNetX MNXR104966.
- Tetracycline [extracellular space] <=> Tetracycline [periplasm]. Tetracycline transport via diffusion (extracellular to periplasm), encoded by MBJDDIIC_00268. Rhea 35239, 35240; MetaNetX MNXR104976.
- Tyramine [extracellular space] <=> Tyramine [periplasm]. Tyramine transport via diffusion (extracellular to periplasm), encoded by MBJDDIIC_00268. MetaNetX MNXR104985.
- Phosphotyrosine [extracellular space] <=> Phosphotyrosine [periplasm]. Phopho-L-tyrosine transport via diffusion (extracellular to periplasm), encoded by MBJDDIIC_00268. MetaNetX MNXR104999.
- L-Tyrosine [extracellular space] <=> L-Tyrosine [periplasm]. L-tyrosine transport via diffusion (extracellular to periplasm), encoded by MBJDDIIC_00268. MetaNetX MNXR105002.
- UDP-N-acetyl-D-glucosamine [extracellular space] <=> UDP-N-acetyl-D-glucosamine [periplasm]. UDP-N-acetyl-D-glucosamine transport via diffusion (extracellular to periplasm), encoded by MBJDDIIC_00268. MetaNetX MNXR105021.
- UDP-N-acetyl-D-galactosamine [extracellular space] <=> UDP-N-acetyl-D-galactosamine [periplasm]. UDP-N-acetyl-D-galactosamine transport via diffusion (extracellular to periplasm), encoded by MBJDDIIC_00268. MetaNetX MNXR105046.
- UDPgalactose [extracellular space] <=> UDPgalactose [periplasm]. UDPgalactose transport via diffusion (extracellular to periplasm), encoded by MBJDDIIC_00268. MetaNetX MNXR105061.
- UDP-D-glucuronate [extracellular space] <=> UDP-D-glucuronate [periplasm]. UDP-D-glucuronate transport via diffusion (extracellular to periplasm), encoded by MBJDDIIC_00268. MetaNetX MNXR105066.
- UDPglucose [extracellular space] <=> UDPglucose [periplasm]. UDPglucose transport via diffusion (extracellular to periplasm), encoded by MBJDDIIC_00268. MetaNetX MNXR143086.
- UMP [extracellular space] <=> UMP [periplasm]. UMP transport via diffusion (extracellular to periplasm), encoded by MBJDDIIC_00268. Rhea 27926, 27927; MetaNetX MNXR105127.
- Urate [extracellular space] <=> Urate [periplasm]. Uric acid transport, encoded by MBJDDIIC_00268.
- Uracil [extracellular space] <=> Uracil [periplasm]. Uracil transport via diffusion (extracellular to periplasm), encoded by MBJDDIIC_00268. Rhea 27318, 27319; MetaNetX MNXR105147.
- Urea [extracellular space] <=> Urea [periplasm]. Urea transport via diffusion (extracellular to periplasm), encoded by MBJDDIIC_00268. Rhea 32799, 32800; MetaNetX MNXR105156.
- L-Valine [extracellular space] <=> L-Valine [periplasm]. L-valine transport via diffusion (extracellular to periplasm), encoded by MBJDDIIC_00268 or MBJDDIIC_00767 or MBJDDIIC_00839. Rhea 29703, 29704; MetaNetX MNXR105190.
- Xanthine [extracellular space] <=> Xanthine [periplasm]. Xanthine transport via diffusion (extracellular to periplasm), encoded by MBJDDIIC_00268. MetaNetX MNXR105226.
- Xanthosine 5'-phosphate [extracellular space] <=> Xanthosine 5'-phosphate [periplasm]. XMP transport via diffusion (extracellular to periplasm), encoded by MBJDDIIC_00268. MetaNetX MNXR105231.
- Xanthosine [extracellular space] <=> Xanthosine [periplasm]. Xanthosine transport via diffusion (extracellular to periplasm), encoded by MBJDDIIC_00268. MetaNetX MNXR105247.
- L-Xylulose [extracellular space] <=> L-Xylulose [periplasm]. L-xylulose transport via diffusion (extracellular to periplasm), encoded by MBJDDIIC_00268. MetaNetX MNXR138931.
- D-Xylose [extracellular space] <=> D-Xylose [periplasm]. D-xylose transport via diffusion (extracellular to periplasm), encoded by MBJDDIIC_00268. MetaNetX MNXR105270.
- Zinc [extracellular space] <=> Zinc [periplasm]. Zinc (Zn+2) transport via diffusion (extracellular to periplasm), encoded by MBJDDIIC_00268 or MBJDDIIC_00767 or MBJDDIIC_00839. Rhea 29351, 29352; MetaNetX MNXR105280.